Fatty Acid Degradation in Croceicoccus naphthovorans
Subsystem of KBase model GCF_001028705.1, a genome-scale metabolic model of Croceicoccus naphthovorans. It holds 7 reactions and 9 genes.
The model file names no subsystems; reactions are grouped by the subsystem or pathway that their identifiers have in BiGG, VMH, KEGG or MetaCyc, so a group may be only a fragment of its pathway.

reaction | equation | compartment | EC | gene rule | PMID
rxn01451_c0: (S)-3-Hydroxybutanoyl-CoA:NAD+ oxidoreductase | NAD + (S)-3-Hydroxybutyryl-CoA <=> NADH + H+ + Acetoacetyl-CoA | cytosol | 1.1.1.211, 1.1.1.35 | AB433_RS05550 | -
rxn00178_c0: Acetyl-CoA:acetyl-CoA C-acetyltransferase | 2 Acetyl-CoA <=> CoA + Acetoacetyl-CoA | cytosol | 2.3.1.9 | (AB433_RS10165 and AB433_RS04855 and AB433_RS05155) or (AB433_RS10165 and AB433_RS04855 and AB433_RS05155) | -
rxn10011_c0: acyl-CoA dehydrogenase (octanoyl-CoA) | NADH + H+ + (2E)-Octenoyl-CoA => NAD + Octanoyl-CoA | cytosol | - | AB433_RS17920 | -
rxn10014_c0: acyl-CoA dehydrogenase (tetradecanoyl-CoA) | NADH + H+ + (2E)-Tetradecenoyl-CoA => NAD + Myristoyl-CoA | cytosol | - | AB433_RS17920 | -
rxn02345_c0: (S)-3-Hydroxybutanoyl-CoA 3-epimerase | (S)-3-Hydroxybutyryl-CoA <=> (R)-3-Hydroxybutanoyl-CoA | cytosol | 5.1.2.3 | AB433_RS05550 | -
rxn02167_c0: (S)-3-Hydroxybutanoyl-CoA hydro-lyase | (S)-3-Hydroxybutyryl-CoA <=> H2O + Crotonyl-CoA | cytosol | 4.2.1.-, 4.2.1.17, 4.2.1.55 | AB433_RS04800 and AB433_RS04910 and AB433_RS05550 and AB433_RS11260 | -
rxn00872_c0: Butanoyl-CoA:oxygen 2-oxidoreductase | Crotonyl-CoA + FADH2 => FAD + H+ + Butyryl-CoA | cytosol | 1.3.3.6, 1.3.8.1, 1.3.99.- | AB433_RS11105 | -

Genes: AB433_RS05550, AB433_RS10165, AB433_RS04855, AB433_RS05155, AB433_RS17920, AB433_RS11105, AB433_RS04800, AB433_RS04910, AB433_RS11260